One subsystem of Lactobacillus taiwanensis strain 103a (Tjmoutinho/Lactobacillus), a genome-scale metabolic model of Lactobacillus taiwanensis: 4 reactions and 3 genes.
The model file names no subsystems; reactions are grouped by the subsystem or pathway that their identifiers have in BiGG, VMH, KEGG or MetaCyc, so a group may be only a fragment of its pathway.

1. rxn04779, EC 3.5.4.-
   H2O + H+ + Cyromazine ⇌ NH3 + N-Cyclopropylammeline  (cytosol)
   Genes: 508451_._26_._peg_._758

2. rxn04780, EC 3.5.4.-
   H2O + H+ + N-Cyclopropylammeline ⇌ NH3 + N-Cyclopropylammelide  (cytosol)
   Genes: 508451_._26_._peg_._758

3. rxn04781, EC 3.5.4.-
   H2O + H+ + N-Cyclopropylammelide ⇌ Cyanuric acid + Cyclopropylamine  (cytosol)
   Genes: 508451_._26_._peg_._758

4. biuret amidohydrolase, EC 3.5.1.84
   H2O + Biuret ⇌ NH3 + Allophanate  (cytosol)
   Genes: 508451_._26_._peg_._1777 or 508451_._26_._peg_._335

Subsystem: Atrazine degradation